KBase model GCF_001606005.1: genome-scale metabolic model of Brevibacterium linens

The model has 1191 reactions, 1095 metabolites and 816 genes. Metabolites by compartment: cytosol 999, extracellular space 96.
The model file names no subsystems; reactions are grouped by the subsystem or pathway that their identifiers have in BiGG, VMH, KEGG or MetaCyc, so a group may be only a fragment of its pathway.

Subsystems (reactions, genes):
- Reactions with no subsystem: 205, 210
- Exchange and demand reactions: 98, 0
- Glycerophospholipid metabolism: 72, 13
- Transport: 62, 63
- Purine metabolism: 59, 46
- Pyrimidine metabolism: 46, 35
- Transport, Inner Membrane: 33, 34
- Fatty acid biosynthesis: 29, 37
- Glycine, serine and threonine metabolism: 26, 35
- Valine, leucine and isoleucine degradation: 22, 39
- Arginine and proline metabolism: 21, 24
- Porphyrin and chlorophyll metabolism: 20, 10
- Phenylalanine, tyrosine and tryptophan biosynthesis: 19, 19
- Fatty acid elongation: 18, 23
- Lipopolysaccharide biosynthesis: 18, 0
- Glycolysis / Gluconeogenesis: 17, 38
- Alanine, aspartate and glutamate metabolism: 17, 22
- Cysteine and methionine metabolism: 16, 12
- Ubiquinone and other terpenoid-quinone biosynthesis: 16, 11
- Histidine metabolism: 16, 24
- Terpenoid backbone biosynthesis: 16, 13
- Nicotinate and nicotinamide metabolism: 14, 11
- Folate biosynthesis: 13, 8
- Glyoxylate and dicarboxylate metabolism: 12, 21
- Amino sugar and nucleotide sugar metabolism: 12, 13
- Pantothenate and CoA biosynthesis: 11, 9
- Pyruvate metabolism: 10, 13
- Oxidative Phosphorylation: 10, 21
- Citrate cycle (TCA cycle): 10, 8
- Pentose phosphate pathway: 10, 9
- Lipopolysaccharide Biosynthesis / Recycling: 10, 0
- Riboflavin metabolism: 9, 6
- Valine, leucine and isoleucine biosynthesis: 9, 7
- Lysine biosynthesis: 8, 5
- Peptidoglycan biosynthesis: 7, 5
- Inorganic Ion Transport and Metabolism: 7, 13
- Vitamin B6 metabolism: 7, 8
- Thiamine metabolism: 7, 7
- One carbon pool by folate: 7, 5
- Fatty Acid Degradation: 7, 32
- Propanoate metabolism: 7, 10
- Tyrosine metabolism: 6, 5
- Benzoate degradation: 5, 6
- Lysine degradation: 5, 13
- Phenylalanine metabolism: 5, 13
- Ascorbate and aldarate metabolism: 5, 3
- Fructose and mannose metabolism: 5, 6
- beta-Alanine metabolism: 5, 17
- Streptomycin biosynthesis: 5, 1
- Cofactor and Prosthetic Group Biosynthesis: 4, 10
- Alternate Carbon Metabolism: 4, 2
- Transport, extracellular: 4, 5
- Synthesis and degradation of ketone bodies: 4, 7
- Galactose metabolism: 4, 5
- Carotenoid biosynthesis: 3, 1
- Methane metabolism: 3, 3
- Tryptophan metabolism: 3, 4
- Inositol phosphate metabolism: 3, 2
- Nitrogen metabolism: 3, 2
- Citric Acid Cycle: 3, 6
- D-Glutamine and D-glutamate metabolism: 3, 3
- Biotin metabolism: 3, 3
- Glycerolipid metabolism: 3, 13
- Starch and sucrose metabolism: 2, 2
- Transport, Vacuolar: 2, 1
- Carbon fixation in photosynthetic organisms: 2, 2
- Aminobenzoate degradation: 2, 3
- Transport, Outer Membrane Porin: 2, 3
- Pentose and glucuronate interconversions: 2, 2
- superpathway of chorismate metabolism: 2, 1
- Glutathione metabolism: 2, 7
- adenosylcobalamin biosynthesis II (aerobic): 2, 1
- D-Alanine metabolism: 2, 1
- aerobic respiration I (cytochrome c): 2, 7
- long-chain fatty acid activation: 2, 16
- Lipid A-core biosynthesis (E. coli K-12): 2, 0
- Biosynthesis of siderophore group nonribosomal peptides: 1, 2
- (aminomethyl)phosphonate degradation: 1, 1
- Cysteine Metabolism: 1, 1
- Purine and Pyrimidine Biosynthesis: 1, 1
- Cyanoamino acid metabolism: 1, 1
- Phosphonate and phosphinate metabolism: 1, 1
- glycerol degradation I: 1, 1
- Butirosin and neomycin biosynthesis: 1, 3
- Teichoic acid biosynthesis: 1, 1
- Peptidoglycan Metabolism: 1, 2
- Lipoic acid metabolism: 1, 2
- superoxide radicals degradation: 1, 1
- choline-O-sulfate degradation: 1, 1
- TCA cycle VII (acetate-producers): 1, 1
- Alanine and Aspartate Metabolism: 1, 1
- Lipids: 1, 7
- heterolactic fermentation: 1, 1
- ATP biosynthesis: 1, 5
- Butanoate metabolism: 1, 17
- superpathway of methylglyoxal degradation: 1, 1
- ophiobolin F biosynthesis: 1, 1
- enterobacterial common antigen biosynthesis: 1, 1
- Quinone Biosynthesis: 1, 1
- Selenocompound metabolism: 1, 1
- L-methionine salvage from L-homocysteine: 1, 1
- pyruvate fermentation to hexanol (engineered): 1, 7
- pyruvate to cytochrome bo oxidase electron transfer: 1, 1
- Methionine and cysteine metabolism: 1, 1
- L-valine degradation I: 1, 1
- Valine, leucine, and isoleucine metabolism: 1, 7
- Carbon fixation pathways in prokaryotes: 1, 5
- superpathway of cytosolic glycolysis (plants), pyruvate dehydrogenase and TCA cycle: 1, 1
- Channel-type facilitator: 1, 6
- Styrene degradation: 1, 2
- trehalose biosynthesis I: 1, 1
- Nucleotide Metabolism: 1, 1
- superpathway of histidine, purine, and pyrimidine biosynthesis: 1, 1
- Respiration: 1, 1
- sedoheptulose bisphosphate bypass: 1, 1
- Fatty acid activation: 1, 16
- L-lysine biosynthesis I: 1, 0
- Fatty acid synthesis: 1, 0
- Threonine and Lysine Metabolism: 1, 0
- superpathway of (Kdo)2-lipid A biosynthesis: 1, 0

Biomass reaction GramNegativeBiomass auto biomass: 35.5403 H2O + 40.1102 ATP + 0.00309647 NAD + 0.00309647 NADP + 0.00309647 CoA + 0.00309647 FAD + 0.00309647 Pyridoxal phosphate + 0.00309647 S-Adenosyl-L-methionine + 0.219088 L-Glutamate + 0.00309647 Heme + 0.00309647 Mn2+ + 0.50987 Glycine + 0.00309647 Zn2+ + 0.427934 L-Alanine + 0.135407 GTP + 0.285438 L-Lysine + 0.200831 L-Aspartate + 0.00309647 GSH + 0.00309647 Sulfate + 0.246697 L-Arginine + 0.0841036 CTP + 0.219088 L-Glutamine + 0.179456 L-Serine + 0.00309647 TPP + 0.00309647 Cu2+ + 0.127801 L-Methionine + 0.0908319 UTP + 0.00309647 Ca2+ + 0.0472019 L-Tryptophan + 0.154519 L-Phenylalanine + 0.120677 L-Tyrosine + 0.0761465 L-Cysteine + 0.00309647 Tetrahydrofolate + 0.00309647 Cl- + 0.375389 L-Leucine + 0.0114691 dATP + 0.00309647 Putrescine + 0.0792636 L-Histidine + 0.184355 L-Proline + 0.200831 L-Asparagine + 0.00309647 Co2+ + 0.352233 L-Valine + 0.211073 L-Threonine + 0.00309647 Calomide + 0.00309647 10-Formyltetrahydrofolate + 0.00309647 K+ + 0.00309647 Riboflavin + 0.0205675 dGTP + 0.00309647 Mg + 0.00309647 Spermidine + 0.241799 L-Isoleucine + 0.00309647 5-Methyltetrahydrofolate + 0.0205675 dCTP + 0.0114691 TTP + 0.00309647 Siroheme + 0.0250106 Bactoprenyl diphosphate + 0.00309647 Fe2+ + 0.00309647 fe3 + 0.00309647 ACP + 0.00309647 2-Demethylmenaquinone 8 + 0.0250106 core oligosaccharide lipid A + 0.00309647 Menaquinone 8 + 0.010648 phosphatidylethanolamine dioctadecanoyl + 0.010648 Phosphatidylglycerol dioctadecanoyl + 0.00309647 Ubiquinone-8 + 0.0250106 Peptidoglycan polymer (n subunits) + 0.010648 Diisoheptadecanoylphosphatidylethanolamine + 0.010648 Dianteisoheptadecanoylphosphatidylethanolamine + 0.010648 Diisoheptadecanoylphosphatidylglycerol + 0.010648 Dianteisoheptadecanoylphosphatidylglycerol + 0.010648 Stearoylcardiolipin (B. subtilis) + 0.010648 Isoheptadecanoylcardiolipin (B. subtilis) + 0.010648 Anteisoheptadecanoylcardiolipin (B. subtilis) + Protein biosynthesis + DNA replication + RNA transcription => 40 ADP + 39.9969 Phosphate + 0.484591 PPi + 40 H+ + 0.00309647 Dimethylbenzimidazole + 0.00309647 Cobinamide + Biomass + 0.00309647 apo-ACP + 0.0250106 Peptidoglycan polymer (n-1 subunits)